AGORA2 Bradyrhizobium japonicum USDA 124: Glutamate metabolism
Organism: Bradyrhizobium japonicum USDA 124
9 reactions and 14 genes.

1. 1-pyrroline-5-carboxylate dehydrogenase (P5CD), EC 1.5.1.12
   1-Pyrroline-5-carboxylate + 2 H2O + NAD+ -> L-glutamate + H+ + NADH  (cytosol)
   Genes: B370_RS0114865
   MetaNetX MNXR69619

2. Glutamine Synthetase (GLNS), EC 6.3.1.2
   ATP + L-glutamate + Ammonium -> ADP + L-glutamine + H+ + phosphate  (cytosol)
   Genes: 1038862.3.1540_18.peg or 1038862.3.1673_18.peg
   Rhea 16172; KEGG R00253; MetaNetX MNXR100024

3. glutaminase (GLUN), EC 1.4.1.13, 1.4.7.1, 3.5.1.2, 3.5.1.38, 4.3.3.6, 6.3.4.2, 6.3.5.2, 6.3.5.4, 6.3.5.5
   L-glutamine + H2O -> L-glutamate + Ammonium  (cytosol)
   Genes: 1038862.3.1505.peg or 1038862.3.2395.peg
   Rhea 15892; KEGG R00256; MetaNetX MNXR100030

4. glutamate dehydrogenase (NAD) (GLUDxi), EC 1.4.1.4
   L-glutamate + H2O + NAD+ -> 2-Oxoglutarate + H+ + NADH + Ammonium  (cytosol)
   Genes: 1038862.3.7774_7.peg
   MetaNetX MNXR82979

5. D-alanine transaminase (ALATA_D), EC 2.6.1.21
   2-Oxoglutarate + D-alanine <-> D-Glutamate + Pyruvate  (cytosol)
   Genes: B370_RS0141295
   MetaNetX MNXR629

6. glutamate racemase (GLUR), EC 5.1.1.3
   D-Glutamate <-> L-glutamate  (cytosol)
   Genes: 1038862.3.8036.peg
   MetaNetX MNXR31606

7. L-Glutamate:NADP+ oxidoreductase (transaminating) (GLUOX), EC 1.4.1.13
   2 L-glutamate + NADP+ <-> 2-Oxoglutarate + L-glutamine + H+ + NADPH  (cytosol)
   Genes: (B370_RS0101675 or B370_RS0141555) and B370_RS0141550
   MetaNetX MNXR31609

8. glutamate synthase (NADH2) (GLUSx), EC 1.4.1.13
   2-Oxoglutarate + L-glutamine + H+ + NADH -> 2 L-glutamate + NAD+  (cytosol)
   Genes: 1038862.3.341_2.peg or 1038862.3.4251_1.peg or 1038862.3.4252_2.peg
   MetaNetX MNXR31608

9. 1-pyrroline-5-carboxylate dehydrogenase (PUTA3), EC 1.5.1.12
   L-Glutamate 5-semialdehyde + H2O + NAD+ -> L-glutamate + 2 H+ + NADH  (cytosol)
   Genes: B370_RS0114865
   MetaNetX MNXR32297